One subsystem of The Consensus Genome-Scale Metabolic Model of Yeast (hongzhonglu/digital_cell_course), a genome-scale metabolic model of Saccharomyces cerevisiae S288C: 44 reactions.

- 1-phosphatidyl-1D-myo-inositol (1-16:0, 2-16:1) [endoplasmic reticulum membrane] <-> 1-phosphatidyl-1D-myo-inositol (1-16:0, 2-16:1) [cell envelope]. 1-phosphatidyl-1D-myo-inositol (1-16:0, 2-16:1) transport, ER membrane-cell envelope, no gene assigned.
- 1-phosphatidyl-1D-myo-inositol (1-16:1, 2-16:1) [endoplasmic reticulum membrane] <-> 1-phosphatidyl-1D-myo-inositol (1-16:1, 2-16:1) [cell envelope]. 1-phosphatidyl-1D-myo-inositol (1-16:1, 2-16:1) transport, ER membrane-cell envelope, no gene assigned.
- 1-phosphatidyl-1D-myo-inositol (1-18:0, 2-16:1) [endoplasmic reticulum membrane] <-> 1-phosphatidyl-1D-myo-inositol (1-18:0, 2-16:1) [cell envelope]. 1-phosphatidyl-1D-myo-inositol (1-18:0, 2-16:1) transport, ER membrane-cell envelope, no gene assigned.
- 1-phosphatidyl-1D-myo-inositol (1-18:1, 2-16:1) [endoplasmic reticulum membrane] <-> 1-phosphatidyl-1D-myo-inositol (1-18:1, 2-16:1) [cell envelope]. 1-phosphatidyl-1D-myo-inositol (1-18:1, 2-16:1) transport, ER membrane-cell envelope, no gene assigned.
- 1-phosphatidyl-1D-myo-inositol (1-16:0, 2-18:1) [endoplasmic reticulum membrane] <-> 1-phosphatidyl-1D-myo-inositol (1-16:0, 2-18:1) [cell envelope]. 1-phosphatidyl-1D-myo-inositol (1-16:0, 2-18:1) transport, ER membrane-cell envelope, no gene assigned.
- 1-phosphatidyl-1D-myo-inositol (1-16:1, 2-18:1) [endoplasmic reticulum membrane] <-> 1-phosphatidyl-1D-myo-inositol (1-16:1, 2-18:1) [cell envelope]. 1-phosphatidyl-1D-myo-inositol (1-16:1, 2-18:1) transport, ER membrane-cell envelope, no gene assigned.
- 1-phosphatidyl-1D-myo-inositol (1-18:0, 2-18:1) [endoplasmic reticulum membrane] <-> 1-phosphatidyl-1D-myo-inositol (1-18:0, 2-18:1) [cell envelope]. 1-phosphatidyl-1D-myo-inositol (1-18:0, 2-18:1) transport, ER membrane-cell envelope, no gene assigned.
- 1-phosphatidyl-1D-myo-inositol (1-18:1, 2-18:1) [endoplasmic reticulum membrane] <-> 1-phosphatidyl-1D-myo-inositol (1-18:1, 2-18:1) [cell envelope]. 1-phosphatidyl-1D-myo-inositol (1-18:1, 2-18:1) transport, ER membrane-cell envelope, no gene assigned.
- phosphatidylcholine (1-16:0, 2-16:1) [endoplasmic reticulum membrane] <-> phosphatidylcholine (1-16:0, 2-16:1) [cell envelope]. phosphatidylcholine (1-16:0, 2-16:1) transport, ER membrane-cell envelope, no gene assigned.
- phosphatidylcholine (1-16:1, 2-16:1) [endoplasmic reticulum membrane] <-> phosphatidylcholine (1-16:1, 2-16:1) [cell envelope]. phosphatidylcholine (1-16:1, 2-16:1) transport, ER membrane-cell envelope, no gene assigned.
- phosphatidylcholine (1-18:0, 2-16:1) [endoplasmic reticulum membrane] <-> phosphatidylcholine (1-18:0, 2-16:1) [cell envelope]. phosphatidylcholine (1-18:0, 2-16:1) transport, ER membrane-cell envelope, no gene assigned.
- phosphatidylcholine (1-18:1, 2-16:1) [endoplasmic reticulum membrane] <-> phosphatidylcholine (1-18:1, 2-16:1) [cell envelope]. phosphatidylcholine (1-18:1, 2-16:1) transport, ER membrane-cell envelope, no gene assigned.
- phosphatidylcholine (1-16:0, 2-18:1) [endoplasmic reticulum membrane] <-> phosphatidylcholine (1-16:0, 2-18:1) [cell envelope]. phosphatidylcholine (1-16:0, 2-18:1) transport, ER membrane-cell envelope, no gene assigned.
- phosphatidylcholine (1-16:1, 2-18:1) [endoplasmic reticulum membrane] <-> phosphatidylcholine (1-16:1, 2-18:1) [cell envelope]. phosphatidylcholine (1-16:1, 2-18:1) transport, ER membrane-cell envelope, no gene assigned.
- phosphatidylcholine (1-18:0, 2-18:1) [endoplasmic reticulum membrane] <-> phosphatidylcholine (1-18:0, 2-18:1) [cell envelope]. phosphatidylcholine (1-18:0, 2-18:1) transport, ER membrane-cell envelope, no gene assigned.
- phosphatidylcholine (1-18:1, 2-18:1) [endoplasmic reticulum membrane] <-> phosphatidylcholine (1-18:1, 2-18:1) [cell envelope]. phosphatidylcholine (1-18:1, 2-18:1) transport, ER membrane-cell envelope, no gene assigned.
- lignoceric acid [cell envelope] <-> lignoceric acid [endoplasmic reticulum membrane]. lignoceric acid transport, cell envelope-ER membrane, no gene assigned. MetaNetX MNXR128298.
- cerotic acid [cell envelope] <-> cerotic acid [endoplasmic reticulum membrane]. cerotic acid transport, cell envelope-ER membrane, no gene assigned. MetaNetX MNXR136128.
- phosphatidate (1-16:0, 2-16:1) [cell envelope] <-> phosphatidate (1-16:0, 2-16:1) [endoplasmic reticulum membrane]. phosphatidate (1-16:0, 2-16:1) transport, cell envelope-ER membrane, no gene assigned.
- phosphatidate (1-16:1, 2-16:1) [cell envelope] <-> phosphatidate (1-16:1, 2-16:1) [endoplasmic reticulum membrane]. phosphatidate (1-16:1, 2-16:1) transport, cell envelope-ER membrane, no gene assigned.
- phosphatidate (1-18:0, 2-16:1) [cell envelope] <-> phosphatidate (1-18:0, 2-16:1) [endoplasmic reticulum membrane]. phosphatidate (1-18:0, 2-16:1) transport, cell envelope-ER membrane, no gene assigned.
- phosphatidate (1-18:1, 2-16:1) [cell envelope] <-> phosphatidate (1-18:1, 2-16:1) [endoplasmic reticulum membrane]. phosphatidate (1-18:1, 2-16:1) transport, cell envelope-ER membrane, no gene assigned.
- phosphatidate (1-16:0, 2-18:1) [cell envelope] <-> phosphatidate (1-16:0, 2-18:1) [endoplasmic reticulum membrane]. phosphatidate (1-16:0, 2-18:1) transport, cell envelope-ER membrane, no gene assigned.
- phosphatidate (1-16:1, 2-18:1) [cell envelope] <-> phosphatidate (1-16:1, 2-18:1) [endoplasmic reticulum membrane]. phosphatidate (1-16:1, 2-18:1) transport, cell envelope-ER membrane, no gene assigned.
- phosphatidate (1-18:0, 2-18:1) [cell envelope] <-> phosphatidate (1-18:0, 2-18:1) [endoplasmic reticulum membrane]. phosphatidate (1-18:0, 2-18:1) transport, cell envelope-ER membrane, no gene assigned.
- phosphatidate (1-18:1, 2-18:1) [cell envelope] <-> phosphatidate (1-18:1, 2-18:1) [endoplasmic reticulum membrane]. phosphatidate (1-18:1, 2-18:1) transport, cell envelope-ER membrane, no gene assigned.
- 1-phosphatidyl-1D-myo-inositol 4-phosphate (1-16:0, 2-16:1) [cell envelope] <-> 1-phosphatidyl-1D-myo-inositol 4-phosphate (1-16:0, 2-16:1) [endoplasmic reticulum membrane]. 1-phosphatidyl-1D-myo-inositol 4-phosphate (1-16:0, 2-16:1) transport, cell envelope-ER membrane, no gene assigned.
- 1-phosphatidyl-1D-myo-inositol 4-phosphate (1-16:1, 2-16:1) [cell envelope] <-> 1-phosphatidyl-1D-myo-inositol 4-phosphate (1-16:1, 2-16:1) [endoplasmic reticulum membrane]. 1-phosphatidyl-1D-myo-inositol 4-phosphate (1-16:1, 2-16:1) transport, cell envelope-ER membrane, no gene assigned.
- 1-phosphatidyl-1D-myo-inositol 4-phosphate (1-18:0, 2-16:1) [cell envelope] <-> 1-phosphatidyl-1D-myo-inositol 4-phosphate (1-18:0, 2-16:1) [endoplasmic reticulum membrane]. 1-phosphatidyl-1D-myo-inositol 4-phosphate (1-18:0, 2-16:1) transport, cell envelope-ER membrane, no gene assigned.
- 1-phosphatidyl-1D-myo-inositol 4-phosphate (1-18:1, 2-16:1) [cell envelope] <-> 1-phosphatidyl-1D-myo-inositol 4-phosphate (1-18:1, 2-16:1) [endoplasmic reticulum membrane]. 1-phosphatidyl-1D-myo-inositol 4-phosphate (1-18:1, 2-16:1) transport, cell envelope-ER membrane, no gene assigned.
- 1-phosphatidyl-1D-myo-inositol 4-phosphate (1-16:0, 2-18:1) [cell envelope] <-> 1-phosphatidyl-1D-myo-inositol 4-phosphate (1-16:0, 2-18:1) [endoplasmic reticulum membrane]. 1-phosphatidyl-1D-myo-inositol 4-phosphate (1-16:0, 2-18:1) transport, cell envelope-ER membrane, no gene assigned.
- 1-phosphatidyl-1D-myo-inositol 4-phosphate (1-16:1, 2-18:1) [cell envelope] <-> 1-phosphatidyl-1D-myo-inositol 4-phosphate (1-16:1, 2-18:1) [endoplasmic reticulum membrane]. 1-phosphatidyl-1D-myo-inositol 4-phosphate (1-16:1, 2-18:1) transport, cell envelope-ER membrane, no gene assigned.
- 1-phosphatidyl-1D-myo-inositol 4-phosphate (1-18:0, 2-18:1) [cell envelope] <-> 1-phosphatidyl-1D-myo-inositol 4-phosphate (1-18:0, 2-18:1) [endoplasmic reticulum membrane]. 1-phosphatidyl-1D-myo-inositol 4-phosphate (1-18:0, 2-18:1) transport, cell envelope-ER membrane, no gene assigned.
- 1-phosphatidyl-1D-myo-inositol 4-phosphate (1-18:1, 2-18:1) [cell envelope] <-> 1-phosphatidyl-1D-myo-inositol 4-phosphate (1-18:1, 2-18:1) [endoplasmic reticulum membrane]. 1-phosphatidyl-1D-myo-inositol 4-phosphate (1-18:1, 2-18:1) transport, cell envelope-ER membrane, no gene assigned.
- 1-phosphatidyl-1D-myo-inositol 4,5-bisphosphate (1-16:0, 2-16:1) [cell envelope] <-> 1-phosphatidyl-1D-myo-inositol 4,5-bisphosphate (1-16:0, 2-16:1) [endoplasmic reticulum membrane]. 1-phosphatidyl-1D-myo-inositol 4,5-bisphosphate (1-16:0, 2-16:1) transport, cell envelope-ER membrane, no gene assigned.
- 1-phosphatidyl-1D-myo-inositol 4,5-bisphosphate (1-16:1, 2-16:1) [cell envelope] <-> 1-phosphatidyl-1D-myo-inositol 4,5-bisphosphate (1-16:1, 2-16:1) [endoplasmic reticulum membrane]. 1-phosphatidyl-1D-myo-inositol 4,5-bisphosphate (1-16:1, 2-16:1) transport, cell envelope-ER membrane, no gene assigned.
- 1-phosphatidyl-1D-myo-inositol 4,5-bisphosphate (1-18:0, 2-16:1) [cell envelope] <-> 1-phosphatidyl-1D-myo-inositol 4,5-bisphosphate (1-18:0, 2-16:1) [endoplasmic reticulum membrane]. 1-phosphatidyl-1D-myo-inositol 4,5-bisphosphate (1-18:0, 2-16:1) transport, cell envelope-ER membrane, no gene assigned.
- 1-phosphatidyl-1D-myo-inositol 4,5-bisphosphate (1-18:1, 2-16:1) [cell envelope] <-> 1-phosphatidyl-1D-myo-inositol 4,5-bisphosphate (1-18:1, 2-16:1) [endoplasmic reticulum membrane]. 1-phosphatidyl-1D-myo-inositol 4,5-bisphosphate (1-18:1, 2-16:1) transport, cell envelope-ER membrane, no gene assigned.
- 1-phosphatidyl-1D-myo-inositol 4,5-bisphosphate (1-16:0, 2-18:1) [cell envelope] <-> 1-phosphatidyl-1D-myo-inositol 4,5-bisphosphate (1-16:0, 2-18:1) [endoplasmic reticulum membrane]. 1-phosphatidyl-1D-myo-inositol 4,5-bisphosphate (1-16:0, 2-18:1) transport, cell envelope-ER membrane, no gene assigned.
- 1-phosphatidyl-1D-myo-inositol 4,5-bisphosphate (1-16:1, 2-18:1) [cell envelope] <-> 1-phosphatidyl-1D-myo-inositol 4,5-bisphosphate (1-16:1, 2-18:1) [endoplasmic reticulum membrane]. 1-phosphatidyl-1D-myo-inositol 4,5-bisphosphate (1-16:1, 2-18:1) transport, cell envelope-ER membrane, no gene assigned.
- 1-phosphatidyl-1D-myo-inositol 4,5-bisphosphate (1-18:0, 2-18:1) [cell envelope] <-> 1-phosphatidyl-1D-myo-inositol 4,5-bisphosphate (1-18:0, 2-18:1) [endoplasmic reticulum membrane]. 1-phosphatidyl-1D-myo-inositol 4,5-bisphosphate (1-18:0, 2-18:1) transport, cell envelope-ER membrane, no gene assigned.
- 1-phosphatidyl-1D-myo-inositol 4,5-bisphosphate (1-18:1, 2-18:1) [cell envelope] <-> 1-phosphatidyl-1D-myo-inositol 4,5-bisphosphate (1-18:1, 2-18:1) [endoplasmic reticulum membrane]. 1-phosphatidyl-1D-myo-inositol 4,5-bisphosphate (1-18:1, 2-18:1) transport, cell envelope-ER membrane, no gene assigned.
- zymosteryl palmitoleate [endoplasmic reticulum membrane] <-> zymosteryl palmitoleate [cell envelope]. zymosteryl palmitoleate transport, ER membrane-cell envelope, no gene assigned.
- zymosteryl oleate [endoplasmic reticulum membrane] <-> zymosteryl oleate [cell envelope]. zymosteryl oleate transport, ER membrane-cell envelope, no gene assigned.

Subsystem: Transport [ce, erm]